Pathway: Steroid degradation - Bacillus sp. WP8
KEGG pathway bacw00984
Organism: Bacillus sp. WP8 (Prokaryotes > Bacteria > Bacilli > Bacillus)
Derived from the reference map by orthology, which does not show that the pathway is active here.
Class: Metabolism > Xenobiotics biodegradation and metabolism

## Reactions
* 3-[(3aS,4S,5R,7aS)-5-Hydroxy-7a-methyl-1-oxooctahydro-1H-inden-4-yl]-3-oxopropanoyl-CoA => Acetyl-CoA + (3aS,4S,5R,7aS)-5-Hydroxy-7a-methyl-1-oxooctahydro-1H-indene-4-carboxyl-CoA. 3-[(3aS,4S,5R,7aS)-5-Hydroxy-7a-methyl-1-oxooctahydro-1H-inden-4-yl]-3-oxopropanoyl-CoA + CoA <=> (3aS,4S,5R,7aS)-5-Hydroxy-7a-methyl-1-oxooctahydro-1H-indene-4-carboxyl-CoA + Acetyl-CoA (R13479, EC 2.3.1.16). Catalysed by acetyl-CoA acyltransferase: QR42_14895.
* 9-Carboxy-6-methyl-3,7-dioxononanoyl-CoA => Acetyl-CoA + 7-Carboxy-4-methyl-5-oxoheptanoyl-CoA. 9-Carboxy-6-methyl-3,7-dioxononanoyl-CoA + CoA <=> 7-Carboxy-4-methyl-5-oxoheptanoyl-CoA + Acetyl-CoA (R13483, EC 2.3.1.16). Catalysed by acetyl-CoA acyltransferase: QR42_14895.
* 3,24-Dioxocholest-4-en-26-oyl-CoA => Propanoyl-CoA + 3-Oxochol-4-en-24-oyl-CoA. 3,24-Dioxocholest-4-en-26-oyl-CoA + CoA <=> 3-Oxochol-4-en-24-oyl-CoA + Propanoyl-CoA (R13467, EC 2.3.1.16). Catalysed by acetyl-CoA acyltransferase: QR42_14895.
* 3,22-Dioxochol-4-en-24-oyl-CoA => Acetyl-CoA + 3-Oxopregnene-20-carboxyl-CoA. 3,22-Dioxochol-4-en-24-oyl-CoA + CoA <=> 3-Oxopregnene-20-carboxyl-CoA + Acetyl-CoA (R13471, EC 2.3.1.16). Catalysed by acetyl-CoA acyltransferase: QR42_14895.
